1408283.5 (emmamglass/PATHGENN): Phenylalanine, tyrosine and tryptophan biosynthesis
Organism: Clostridium botulinum CDC_1436
11 reactions and 16 genes.
The model file names no subsystems; reactions are grouped by the subsystem or pathway that their identifiers have in BiGG, VMH, KEGG or MetaCyc, so a group may be only a fragment of its pathway.
Identifiers like apm:HIMB5_00007260 are KEGG genes, often of other species, which seem to stand in for this genome's matching genes.

reaction | equation | compartment | EC | gene rule | PMID
L-Arogenate hydro-lyase (decarboxylating) | Pretyrosine + H+ -> L-Phenylalanine + H2O + CO2 | cytosol | 4.2.1.51, 4.2.1.91 | apm:HIMB5_00007260 or eae:EAE_01295 or bfd:NCTC4823_02427 or bro:BRAD285_3567 | -
L-arogenate:2-oxoglutarate aminotransferase | Oxaloacetate + Pretyrosine <-> L-Aspartate + Prephenate | cytosol | 2.6.1.57, 2.6.1.78 | mdv:C5Q96_00430 | -
Prephenate Dehydratase | Prephenate + H+ -> Phenylpyruvate + H2O + CO2 | cytosol | 4.2.1.51, 4.2.1.91 | apm:HIMB5_00007260 or eae:EAE_01295 or bfd:NCTC4823_02427 or bro:BRAD285_3567 | -
Shikimate 5-Dehydrogenase | Shikimate + NADP <-> NADPH + H+ + 3-Dehydroshikimate | cytosol | 1.1.1.25, 1.1.1.282 | cbi:CLJ_B2770 or ptp:RCA23_c30470 | -
3-DEHYDROQUINATE-DEHYDRATASE-RXN | 5-Dehydroquinate <-> 3-Dehydroshikimate + H2O | cytosol | 4.2.1.10 | cbi:CLJ_B2085 | -
ATP:shikimate 3-phosphotransferase | ATP + Shikimate <-> ADP + H+ + 3-phosphoshikimate | cytosol | 2.7.1.71 | cbi:CLJ_B2086 | -
3-Phosphoshikimate 1-Carboxyvinyltransferase | 3-phosphoshikimate + Phosphoenolpyruvate -> 5-O--1-Carboxyvinyl-3-phosphoshikimate + Phosphate | cytosol | 2.5.1.19 | cbi:CLJ_B1575 | -
Chorismate Synthase | 5-O--1-Carboxyvinyl-3-phosphoshikimate -> Phosphate + Chorismate | cytosol | 4.2.3.5 | cbi:CLJ_B3274 | -
Chorismate Mutase | Chorismate -> Prephenate | cytosol | 5.4.99.5 | cbi:CLJ_B1987 or cbi:CLJ_B3267 | -
Dahpsyn-Rxn.N | H2O + Phosphoenolpyruvate + D-Erythrose4-phosphate -> Phosphate + DAHP | cytosol | 2.5.1.54, 4.1.2.15 | cbi:CLJ_B1574 | -
3-Dehydroquinate-Synthase-Rxn.D | DAHP -> Phosphate + 5-Dehydroquinate | cytosol | 4.2.3.4 | cbi:CLJ_B1572 or cbi:CLJ_B2347 | -